A KEGG organism pathway
Organism: Alicyclobacillus acidocaldarius subsp. acidocaldarius Tc-4-1 (Prokaryotes > Bacteria > Bacilli > Alicyclobacillus)
The steps and any description are KEGG's general ones. This genome's genes are matched to them by orthology.

Reaction sequence 1 (genes listed for only part of it):
Step 1: Catechol => 2-Hydroxymuconate semialdehyde. Reaction R00816. No gene is listed for this step.
Step 2: 2-Hydroxymuconate semialdehyde => 2-Hydroxymuconate. 2-Hydroxymuconate semialdehyde + NAD+ + H2O <=> 2-Hydroxymuconate + NADH + H+ (R02762, EC 1.2.1.85). Catalysed by aminomuconate-semialdehyde/2-hydroxymuconate-6-semialdehyde dehydrogenase: hpaE (TC41_1518).
Step 3: 2-Hydroxymuconate <=> gamma-Oxalocrotonate (R03966, EC 5.3.2.6). Catalysed by 4-oxalocrotonate tautomerase: TC41_1513.
Step 4: gamma-Oxalocrotonate => 2-Hydroxy-2,4-pentadienoate. gamma-Oxalocrotonate <=> 2-Hydroxy-2,4-pentadienoate + CO2 (R02602, EC 4.1.1.77). Catalysed by 2-oxo-3-hexenedioate decarboxylase: TC41_1514.
Step 5: 2-Hydroxy-2,4-pentadienoate => 4-Hydroxy-2-oxopentanoate. 2-Hydroxy-2,4-pentadienoate + H2O <=> 4-Hydroxy-2-oxopentanoate (R02601, EC 4.2.1.80). Catalysed by 2-keto-4-pentenoate hydratase: mhpD (TC41_1517).
Step 6: 4-Hydroxy-2-oxopentanoate => Pyruvate + Acetaldehyde. Acetaldehyde + Pyruvate <=> 4-Hydroxy-2-oxopentanoate (R00750, EC 4.1.3.39). Catalysed by 4-hydroxy 2-oxovalerate aldolase: mhpE (TC41_1515); 4-hydroxy-2-oxovalerate/4-hydroxy-2-oxohexanoate aldolase: mhpE (TC41_0802).
Step 7: Acetaldehyde => Acetyl-CoA. Acetaldehyde + CoA + NAD+ <=> Acetyl-CoA + NADH + H+ (R00228, EC 1.2.1.10). Catalysed by acetaldehyde dehydrogenase: mhpF (TC41_0801), mhpF (TC41_1516).
Step 8: New starting compound: 4-Methylcatechol => 2-Hydroxy-5-methyl-cis,cis-muconic semialdehyde. Reaction R05295. No gene is listed for this step.
Step 9: 2-Hydroxy-5-methyl-cis,cis-muconic semialdehyde => 2-Hydroxy-5-methyl-cis,cis-muconate. 2-Hydroxy-5-methyl-cis,cis-muconic semialdehyde + NAD+ + H2O <=> 2-Hydroxy-5-methyl-cis,cis-muconate + NADH + H+ (R05353, EC 1.2.1.85). Catalysed by aminomuconate-semialdehyde/2-hydroxymuconate-6-semialdehyde dehydrogenase: hpaE.
Step 10: 2-Hydroxy-5-methyl-cis,cis-muconate <=> 2-Oxo-5-methyl-cis-muconate (R05389, EC 5.3.2.6). Catalysed by 4-oxalocrotonate tautomerase: TC41_1513.
Step 11: 2-Oxo-5-methyl-cis-muconate => 2-Hydroxy-cis-hex-2,4-dienoate. 2-Oxo-5-methyl-cis-muconate <=> 2-Hydroxy-cis-hex-2,4-dienoate + CO2 (R05374, EC 4.1.1.77). Catalysed by 2-oxo-3-hexenedioate decarboxylase: TC41_1514.
Step 12: 2-Hydroxy-cis-hex-2,4-dienoate => 4-Hydroxy-2-oxohexanoic acid. Reaction R05864. No gene is listed for this step.
Step 13: 4-Hydroxy-2-oxohexanoic acid => Pyruvate + Propanal. Propanal + Pyruvate <=> 4-Hydroxy-2-oxohexanoic acid (R05298, EC 4.1.3.43). Catalysed by 4-hydroxy-2-oxovalerate/4-hydroxy-2-oxohexanoate aldolase: mhpE.
Step 14: Propanal => Propanoyl-CoA. Reaction R09097. No gene is listed for this step.

Reaction sequence 2 (genes listed for only part of it):
Step 1: trans-Cinnamate => cis-3-(3-Carboxyethenyl)-3,5-cyclohexadiene-1,2-diol. trans-Cinnamate + Oxygen + NADH + H+ <=> cis-3-(3-Carboxyethenyl)-3,5-cyclohexadiene-1,2-diol + NAD+ (R06783, EC 1.14.12.19). Catalysed by 3-phenylpropionate/trans-cinnamate dioxygenase ferredoxin component: hcaC (TC41_1004).
Step 2: cis-3-(3-Carboxyethenyl)-3,5-cyclohexadiene-1,2-diol => trans-2,3-Dihydroxycinnamate. Reaction R06785. No gene is listed for this step.
Step 3: From the substrate of step 1: trans-Cinnamate => trans-3-Hydroxycinnamate. Reaction R06781. No gene is listed for this step.
Step 4: trans-3-Hydroxycinnamate => trans-2,3-Dihydroxycinnamate. trans-3-Hydroxycinnamate + Oxygen + NADH + H+ <=> trans-2,3-Dihydroxycinnamate + H2O + NAD+ (R06787, EC 1.14.13.127). Catalysed by 3-(3-hydroxy-phenyl)propionate hydroxylase: TC41_1825.
Step 5: trans-2,3-Dihydroxycinnamate => 2-Hydroxy-6-ketononatrienedioate. Reaction R06788. No gene is listed for this step.
Step 6: 2-Hydroxy-6-ketononatrienedioate => 2-Hydroxy-2,4-pentadienoate. Reaction R06789. No gene is listed for this step.
Step 7: 2-Hydroxy-2,4-pentadienoate => 4-Hydroxy-2-oxopentanoate. Reaction R02601 (mhpD), as in step 5 of reaction sequence 1.
Step 8: 4-Hydroxy-2-oxopentanoate => Acetaldehyde. Reaction R00750 (mhpE), as in step 6 of reaction sequence 1.
Step 9: Acetaldehyde => Acetyl-CoA. Reaction R00228 (mhpF), as in step 7 of reaction sequence 1.

Reaction sequence 3 (genes listed for only part of it):
Step 1: 3,4-Dihydroxyphenylacetate => 2-Hydroxy-5-carboxymethylmuconate semialdehyde. 3,4-Dihydroxyphenylacetate + Oxygen <=> 2-Hydroxy-5-carboxymethylmuconate semialdehyde (R03303, EC 1.13.11.15). Catalysed by 3,4-dihydroxyphenylacetate 2,3-dioxygenase: hpaD (TC41_1519).
Step 2: 2-Hydroxy-5-carboxymethylmuconate semialdehyde => 5-Carboxymethyl-2-hydroxymuconate. 2-Hydroxy-5-carboxymethylmuconate semialdehyde + NAD+ + H2O <=> 5-Carboxymethyl-2-hydroxymuconate + NADH + H+ (R04418, EC 1.2.1.60). Catalysed by 5-carboxymethyl-2-hydroxymuconic-semialdehyde dehydrogenase: TC41_0458.
Step 3: 5-Carboxymethyl-2-hydroxymuconate => 5-Carboxy-2-oxohept-3-enedioate. Reaction R04379. No gene is listed for this step.
Step 4: 5-Carboxy-2-oxohept-3-enedioate => 2-Hydroxyhepta-2,4-dienedioate. 5-Carboxy-2-oxohept-3-enedioate <=> 2-Hydroxyhepta-2,4-dienedioate + CO2 (R04380, EC 4.1.1.68). Catalysed by 5-oxopent-3-ene-1,2,5-tricarboxylate decarboxylase / 2-hydroxyhepta-2,4-diene-1,7-dioate isomerase: hpaG (TC41_0457).
Step 5: 2-Hydroxyhepta-2,4-dienedioate => 2-Oxohept-3-enedioate. 2-Oxohept-3-enedioate <=> 2-Hydroxyhepta-2,4-dienedioate (R04134, EC 5.3.3.-). Catalysed by 5-oxopent-3-ene-1,2,5-tricarboxylate decarboxylase / 2-hydroxyhepta-2,4-diene-1,7-dioate isomerase: hpaG.

Further reactions:
  2-Hydroxycyclohexane-1-carbonyl-CoA => 2-Oxocyclohexane-1-carbonyl-CoA. 2-Hydroxycyclohexane-1-carbonyl-CoA + NAD+ <=> 2-Oxocyclohexane-1-carbonyl-CoA + NADH + H+ (R05582, EC 1.1.1.-). Catalysed by 2-hydroxycyclohexanecarboxyl-CoA dehydrogenase: TC41_1120.
  4-Hydroxybenzoate => 3,4-Dihydroxybenzoate. 4-Hydroxybenzoate + Oxygen + NADPH + H+ <=> 3,4-Dihydroxybenzoate + NADP+ + H2O (R01298, EC 1.14.13.2). Catalysed by p-hydroxybenzoate 3-monooxygenase: pobA (TC41_1521).
  Phenol => 4-Hydroxybenzoate. 4-Hydroxybenzoate <=> Phenol + CO2 (R01238, EC 4.1.1.61). Catalysed by flavin prenyltransferase: ubiX (TC41_0781).
  epsilon-Caprolactone => 6-Hydroxyhexanoic acid. epsilon-Caprolactone + H2O <=> 6-Hydroxyhexanoic acid (R03751, EC 3.1.1.83). Catalysed by epsilon-lactone hydrolase: TC41_1091.
  4-Hydroxyphenylacetate => 3,4-Dihydroxyphenylacetate. 4-Hydroxyphenylacetate + Oxygen + NADH + H+ <=> 3,4-Dihydroxyphenylacetate + NAD+ + H2O (R02698, EC 1.14.14.9). Catalysed by 4-hydroxyphenylacetate 3-monooxygenase: hpaB (TC41_0460).
  (4R,7R)-4-Isopropenyl-7-methyl-2-oxo-oxepanone => (3R)-6-Hydroxy-3-isopropenyl-heptanoate. (4R,7R)-4-Isopropenyl-7-methyl-2-oxo-oxepanone + H2O <=> (3R)-6-Hydroxy-3-isopropenyl-heptanoate (R06390, EC 3.1.1.83). Catalysed by epsilon-lactone hydrolase: TC41_1091.
  3-(3-Hydroxyphenyl)propanoic acid => 3-(2,3-Dihydroxyphenyl)propanoate. 3-(3-Hydroxyphenyl)propanoic acid + Oxygen + NADH + H+ <=> 3-(2,3-Dihydroxyphenyl)propanoate + H2O + NAD+ (R06786, EC 1.14.13.127). Catalysed by 3-(3-hydroxy-phenyl)propionate hydroxylase: TC41_1825.
  Phenylpropanoate => cis-3-(Carboxy-ethyl)-3,5-cyclo-hexadiene-1,2-diol. Phenylpropanoate + Oxygen + NADH + H+ <=> cis-3-(Carboxy-ethyl)-3,5-cyclo-hexadiene-1,2-diol + NAD+ (R06782, EC 1.14.12.19). Catalysed by 3-phenylpropionate/trans-cinnamate dioxygenase ferredoxin component: hcaC.
  1-Hydroxymethylnaphthalene => 1-Naphthaldehyde. 1-Hydroxymethylnaphthalene + NAD+ <=> 1-Naphthaldehyde + NADH + H+ (R06917, EC 1.1.1.1). Catalysed by alcohol dehydrogenase, propanol-preferring: gatD (TC41_2683).
  (2-Naphthyl)methanol => 2-Naphthaldehyde. (2-Naphthyl)methanol + NAD+ <=> 2-Naphthaldehyde + NADH + H+ (R06927, EC 1.1.1.1). Catalysed by alcohol dehydrogenase, propanol-preferring: gatD.

This pathway is Degradation of aromatic compounds - Alicyclobacillus acidocaldarius subsp. acidocaldarius Tc-4-1.
KEGG pathway aad01220
Class: Pathway map
